One subsystem of AGORA2 Acinetobacter lwoffii WJ10621, a genome-scale metabolic model of Acinetobacter lwoffii WJ10621, version 2.01: 8 reactions and 10 genes.

1. N-acetylglutamate synthase, EC 2.3.1.1
   Acetyl-CoA + L-glutamate => N-acetyl-L-glutamate(2-) + Coenzyme A + proton  (cytosol)
   Genes: 1046625.3.2109_19_1.peg or 1046625.3.2109_19_1.peg or 1046625.3.2790_1.peg or 1046625.3.3043_19_1.peg or 1046625.3.3043_19_1.peg

2. Acetylornithine deacetylase, reversible, EC 3.5.1.14, 3.5.1.16
   N(2)-acetyl-L-ornithine + Water <=> Acetate + Ornithine  (cytosol)
   Genes: 1046625.3.143_8.peg or 1046625.3.1785_14.peg

3. ornithine carbamoyltransferase, EC 2.1.3.3
   Carbamoyl phosphate + Ornithine <=> L-citrulline + proton + hydrogenphosphate  (cytosol)
   Genes: 1046625.3.769_21.peg

4. L Citrulline N5 carbamoyldihydrolase
   L-citrulline + Water + 2 proton => Carbon dioxide + Ammonium + Ornithine  (cytosol)
   Genes: g.23426.CDS.559

5. Ornithine Decarboxylase, EC 4.1.1.17
   proton + Ornithine => Carbon dioxide + Putrescine  (cytosol)
   Genes: g.23426.CDS.2339 or g.23426.CDS.2354

6. Spermidine Synthase, EC 2.5.1.16
   S-Adenosylmethioninamine + Putrescine => 5-Methylthioadenosine + proton + Spermidine  (cytosol)

7. N-acetyl-g-glutamyl-phosphate reductase, EC 1.2.1.38
   2-acetamido-5-oxopentanoate + Nicotinamide adenine dinucleotide phosphate + hydrogenphosphate <=> N-acetyl-L-gamma-glutamyl phosphate(3-) + proton + Nicotinamide adenine dinucleotide phosphate - reduced  (cytosol)
   Genes: 1046625.3.1638_5.peg

8. L-Glutamate 5-Semialdehyde Dehydratase (Spontaneous)
   L-Glutamate 5-semialdehyde => 1-Pyrroline-5-carboxylate + Water + proton  (cytosol)

Subsystem: Urea cycle